SRR9205717.asm1 (Gibbons-Lab/2021_microbiome_course_data): Polyprenyl Metabolism
Organism: an organism or community that the file does not name
8 reactions and 3 genes.
The model file names no subsystems; reactions are grouped by the subsystem or pathway that their identifiers have in BiGG, VMH, KEGG or MetaCyc, so a group may be only a fragment of its pathway.

1. HMEDS
   2-C-methyl-D-erythritol 2,4-cyclodiphosphate + 2 Reduced ferredoxin -> 2 Oxidized ferredoxin + H2O + Hmbpp c  (cytosol)
   Genes: k141_8_54

2. HMEDR
   2 H+ + Hmbpp c + NADH -> H2O + Isopentenyl diphosphate + NAD+  (cytosol)

3. DCPDPS
   Farnesyl diphosphate + 7 Isopentenyl diphosphate -> (E,E,E,E,E,E,E,Z,Z) Decaprenyl diphosphate + 7 Diphosphate  (cytosol)

4. UDPDPS2
   (E,E,E,E,E,E,E,Z,Z) Decaprenyl diphosphate + Isopentenyl diphosphate + H+ -> Diphosphate + Undecaprenyl diphosphate  (cytosol)
   Genes: k141_65_371

5. Decaprenyl synthase, EC 2.5.1.91
   Farnesyl diphosphate + 7 Isopentenyl diphosphate -> All trans Decaprenyl diphosphate + 7 Diphosphate  (cytosol)
   Genes: k141_119_177 or k141_65_371

6. Undecaprenyl-diphosphate synthase
   All trans Decaprenyl diphosphate + Isopentenyl diphosphate + H+ -> Diphosphate + Undecaprenyl diphosphate  (cytosol)
   Genes: k141_65_371

7. IPDPUDCT
   Geranylgeranyl diphosphate + 7 Isopentenyl diphosphate + H+ -> 7 Diphosphate + Undecaprenyl diphosphate  (cytosol)
   Genes: k141_65_371

8. 2C-methyl-D-erythritol 2,4 cyclodiphosphate dehydratase
   2-C-methyl-D-erythritol 2,4-cyclodiphosphate + H+ -> 1-hydroxy-2-methyl-2-(E)-butenyl 4-diphosphate + H2O  (cytosol)
   Genes: k141_8_54

Genes: k141_119_177, k141_65_371, k141_8_54